Reactions with no subsystem in an organism or community that the file does not name (part 2 of 2)
Subsystem of Oxford Tomato Core Model (nadinetoepfer/mmon-gcm), a genome-scale metabolic model of an organism or community that the file does not name. It holds 389 reactions and 6 genes.

172. pTRP_biomass
   Protein tranlocation cost [cytoplasm] + Protein processing cost [cytoplasm] + Charged TRP tRNAs [cytoplasm] + H2O [cytoplasm] + Protein polymerisation cost [cytoplasm] -> pTRP [biomass] + 2 H+ [cytoplasm] + Charged TRP tRNAs [cytoplasm]

173. pPHE_biomass
   Protein polymerisation cost [cytoplasm] + Protein processing cost [cytoplasm] + Protein tranlocation cost [cytoplasm] + Charged PHE tRNAs [cytoplasm] + H2O [cytoplasm] -> pPHE [biomass] + PHE_tRNAs [cytoplasm] + 2 H+ [cytoplasm]

174. pVAL_biomass
   Protein processing cost [cytoplasm] + Charged VAL tRNAs [cytoplasm] + Protein polymerisation cost [cytoplasm] + H2O [cytoplasm] + Protein tranlocation cost [cytoplasm] -> pVAL [biomass] + VAL_tRNAs [cytoplasm] + 2 H+ [cytoplasm]

175. pALA_biomass
   H2O [cytoplasm] + Protein processing cost [cytoplasm] + Protein polymerisation cost [cytoplasm] + Protein tranlocation cost [cytoplasm] + Charged ALA tRNAs [cytoplasm] -> ALA_tRNAs [cytoplasm] + 2 H+ [cytoplasm] + pALA [biomass]

176. pTYR_biomass
   Charged TYR tRNAs [cytoplasm] + Protein processing cost [cytoplasm] + Protein polymerisation cost [cytoplasm] + Protein tranlocation cost [cytoplasm] + H2O [cytoplasm] -> pTYR [biomass] + TYR_tRNAs [cytoplasm] + 2 H+ [cytoplasm]

177. pPRO_biomass
   Protein polymerisation cost [cytoplasm] + H2O [cytoplasm] + Protein tranlocation cost [cytoplasm] + Protein processing cost [cytoplasm] + Charged PRO tRNAs [cytoplasm] -> 2 H+ [cytoplasm] + pPRO [biomass] + Charged PRO tRNAs [cytoplasm]

178. pASN_biomass
   Protein polymerisation cost [cytoplasm] + Protein processing cost [cytoplasm] + Charged ASN tRNAs [cytoplasm] + Protein tranlocation cost [cytoplasm] + H2O [cytoplasm] -> ASN_tRNAs [cytoplasm] + 2 H+ [cytoplasm] + pASN [biomass]

179. pGLN_biomass
   Protein tranlocation cost [cytoplasm] + H2O [cytoplasm] + Charged GLN tRNAs [cytoplasm] + Protein polymerisation cost [cytoplasm] + Protein processing cost [cytoplasm] -> 2 H+ [cytoplasm] + GLN_tRNAs [cytoplasm] + pGLN [biomass]

180. pHIS_biomass
   Protein processing cost [cytoplasm] + Protein polymerisation cost [cytoplasm] + Charged HIS tRNAs [cytoplasm] + H2O [cytoplasm] + Protein tranlocation cost [cytoplasm] -> HIS_tRNAs [cytoplasm] + pHIS [biomass] + 2 H+ [cytoplasm]

181. pCYS_biomass
   Protein polymerisation cost [cytoplasm] + Protein processing cost [cytoplasm] + H2O [cytoplasm] + Charged CYS tRNAs [cytoplasm] + Protein tranlocation cost [cytoplasm] -> 2 H+ [cytoplasm] + pCYS [biomass] + Charged CYS tRNAs [cytoplasm]

182. PROTON_ATPase_c
   0.45 H+ [cytoplasm] + H2O [cytoplasm] + 0.35 aATP [cytoplasm] + 0.65 ATP [cytoplasm] -> 0.3 aPi [cytoplasm] + 0.5 aADP [cytoplasm] + 0.7 Pi [cytoplasm] + 0.5 ADP [cytoplasm] + H+ [extracellular]

183. AMP_ATP_xc
   0.35 aATP [cytoplasm] + 0.65 ATP [cytoplasm] + AMP [peroxisome] + 0.35 H+ [peroxisome] <-> AMP [cytoplasm] + 0.65 ATP [peroxisome] + 0.35 H+ [cytoplasm] + 0.35 aATP [peroxisome]

184. HYPO Alpha-Beta-Oxidation
   7 NAD + 1.3 ATP + 0.7 aATP + 2-KETOGLUTARATE + NADPH + CPD-14927 + 7 CO-A + 7 OXYGEN-MOLECULE + 8 H2O -> NADP + 2 AMP + 7 H+ + Succinate + ISOBUTYRYL-COA + 3 PROPIONYL-COA + 2 CARBON-DIOXIDE + 3 ACETYL-COA + 7 NADH + 0.7 aPPI + 6 HYDROGEN-PEROXIDE + 1.3 PPi  (peroxisome)

185. HYPO IPP biosynthesis
   1.05 aATP + 2 NADPH + 1.95 ATP + 1.26 H+ + 3 ACETYL-COA + H2O -> 0.3 aPi + 0.7 Pi + 0.51 DELTA3-ISOPENTENYL-PP + 1.5 aADP + 2 NADP + CARBON-DIOXIDE + 1.5 ADP + 3 CO-A + 0.49 DELTA3-ISOPENTENYL-PP  (cytoplasm)

186. ATPase_tx
   0.35 aATP + 0.65 ATP + H2O -> 0.3 aPi + 0.7 Pi + 0.5 aADP + 0.5 ADP + 0.55 H+  (cytoplasm)

187. Protein_Translocation_c
   0.93925 ATP + 1.445 H2O + 0.50575 aATP -> 0.7225 aADP + 0.79475 H+ + 1.0115 Pi + Protein tranlocation cost + 0.4335 aPi + 0.7225 ADP  (cytoplasm)

188. RXN-9650:3-oxoacyl-[acyl-carrier protein] synthase, EC 2.3.1.41
   H+ + Hexanoyl_ACPs + MALONYL-COA -> CO-A + 3 Oxo octanoyl ACPs + CARBON-DIOXIDE  (plastid)

189. H_im
   H+ [mitochondrial intermembrane space] -> H+ [mitochondrion]

190. H2O_pc
   H2O [plastid] <-> H2O [cytoplasm]

191. RXN-14903
   L-Proline [mitochondrion] + UBIQUINONE [mitochondrion innermembrane interacting with inter membrane space] -> UBIQUINOL [mitochondrion innermembrane interacting with inter membrane space] + L-DELTA-PYRROLINE_5-CARBOXYLATE [mitochondrion] + H+ [cytoplasm]

192. Sucrose_tx
   X_Sucrose [pool] <-> Sucrose [extracellular]

193. Sucrose_ec
   H+ [extracellular] + Sucrose [extracellular] -> Sucrose [cytoplasm] + H+ [cytoplasm]

194. SUCROSE_PROTON_vc
   H+ [vacuole] + Sucrose [cytoplasm] -> H+ [cytoplasm] + Sucrose [vacuole]

195. RXN-1781
   Sucrose -> beta-D-Glucose + FRUCTAN  (vacuole)

196. SUCROSE_PROTON_rev_vc
   H+ [vacuole] + Sucrose [vacuole] -> Sucrose [cytoplasm] + H+ [cytoplasm]

197. sSUCROSE_biomass
   Sucrose [cytoplasm] -> sSUCROSE [biomass]

198. ACETALD_mc
   Acetaldehyde [mitochondrion] <-> Acetaldehyde [cytoplasm]

199. 1.1.1.178-RXN
   NAD [peroxisome] + 2-METHYL-3-HYDROXY-BUTYRYL-COA [mitochondrion] -> 2-METHYL-ACETO-ACETYL-COA [mitochondrion] + NADH [peroxisome] + H+ [peroxisome]

200. 2-METHYL-ACETO-ACETYL-COA_xc
   2-METHYL-ACETO-ACETYL-COA (2_METHYL_ACETO_ACETYL_COA_x) <-> 2-METHYL-ACETO-ACETYL-COA (2_METHYL_ACETO_ACETYL_COA_c)  (mitochondrion)

201. 2-METHYL-ACETO-ACETYL-COA_mc
   2-METHYL-ACETO-ACETYL-COA (2_METHYL_ACETO_ACETYL_COA_m) <-> 2-METHYL-ACETO-ACETYL-COA (2_METHYL_ACETO_ACETYL_COA_c)  (mitochondrion)

202. SUCCINATE_COA_LIGASE_GDP_FORMING_RXN_m
   Pi + 0.2 GDP + SUC-COA + 0.8 aGDP -> 0.9 GTP + CO-A + 0.1 aGTP + 0.7 H+ + Succinate  (mitochondrion)

203. HYPO GGPP biosynthesis
   2.37 DELTA3-ISOPENTENYL-PP + 0.63 DELTA3-ISOPENTENYL-PP + 0.79 CPD-4211 + 0.21 CPD-4211 -> 1.65 PPi + 0.79 GERANYLGERANYL-PP + 1.35 bPPI + 0.21 GERANYLGERANYL-PP + 1.98 H+  (plastid)

204. HYPO lycopene biosynthesis
   4 PLASTOQUINONE + 0.42 GERANYLGERANYL-PP + 1.58 GERANYLGERANYL-PP -> 0.9 bPPI + 1.1 PPi + CPD1F-114 + 1.32 H+ + 4 PLASTOQUINOL_1  (plastid)

205. PLASTOQUINOL--PLASTOCYANIN-REDUCTASE-RXN:Plastoquinol--plastocyanin reductase, EC 1.10.99.1
   2 Oxidized_Plastocyanins [plastid] + PLASTOQUINOL_1 [plastid] + 2 H+ [plastid] -> 2 Plastocyanin_Reduced [plastid] + 4 H+ [thylakoid] + PLASTOQUINONE [plastid]

206. Ferredoxin_Plastoquinone_Reductase_p
   2 Reduced_ferredoxins + PLASTOQUINONE + 2 H+ -> 2 Oxidized_ferredoxins + PLASTOQUINOL_1  (plastid)

207. Plastoquinol_Oxidase_p
   OXYGEN-MOLECULE + 2 PLASTOQUINOL_1 -> 2 H2O + 2 PLASTOQUINONE  (plastid)

208. NADPH_Dehydrogenase_p
   6 H+ [plastid] + 2 Reduced_ferredoxins [plastid] + PLASTOQUINONE [plastid] -> 2 Oxidized_ferredoxins [plastid] + PLASTOQUINOL_1 [plastid] + 4 H+ [thylakoid]

209. HYPO phytol biosynthesis
   2.34 H+ + 0.21 GERANYLGERANYL-PP + 0.79 GERANYLGERANYL-PP + 3 NADPH + H2O -> Phytol + 0.45 bPPI + 3 NADP + 0.55 PPi  (plastid)

210. HYPO Phytol -greater_than Phytenate
   H2O + Phytol + 2 NAD -> 3 H+ + CPD-14927 + 2 NADH  (plastid)

211. Phytenate transport
   CPD-14927 [plastid] <-> CPD-14927 [cytoplasm]

212. Phytenate transport
   CPD-14927 [peroxisome] <-> CPD-14927 [cytoplasm]

213. H2O_tx
   X_H2O [pool] <-> H2O [extracellular]

214. RXN0-5330:NADH dehydrogenase (ubiquinone)
   NADPH [mitochondrion] + UBIQUINONE [mitochondrion innermembrane interacting with cristal space] + H+ [mitochondrion] -> NADP [mitochondrion] + UBIQUINOL [mitochondrion innermembrane interacting with cristal space]

215. GLYCOLLATE_pc
   Glycolate [plastid] <-> Glycolate [cytoplasm]

216. GLYCERATE_GLYCOLLATE_pc
   Glycerate [cytoplasm] + Glycolate [plastid] <-> Glycolate [cytoplasm] + Glycerate [plastid]

217. Glycolate_xc
   Glycolate [peroxisome] <-> Glycolate [cytoplasm]

218. RXN-9654:3-oxoacyl-[acyl-carrier protein] synthase, EC 2.3.1.41
   H+ + MALONYL-COA + Myristoyl_ACPs -> CO-A + 3 oxo palmitoyl ACPs + CARBON-DIOXIDE  (plastid)

219. MALATE_DEHYDROGENASE_NADPs_RXN_p
   H+ + NADPH + OXALACETIC_ACID -> NADP + L-Malate  (plastid)

220. CYS_mc
   0.92 L-Cysteine [mitochondrion] + 0.08 H+ [mitochondrion] + 0.08 CYS [mitochondrion] <-> L-Cysteine [cytoplasm]

221. CYS_PROTON_vc
   L-Cysteine [cytoplasm] + H+ [vacuole] -> L-Cysteine [vacuole] + H+ [cytoplasm]

222. CYS_PROTON_rev_vc
   L-Cysteine [vacuole] + H+ [vacuole] -> L-Cysteine [cytoplasm] + H+ [cytoplasm]

223. RXN0-5330:NADH dehydrogenase (ubiquinone)
   NADPH [mitochondrion] + UBIQUINONE [mitochondrion innermembrane interacting with inter membrane space] + H+ [mitochondrion] -> NADP [mitochondrion] + UBIQUINOL [mitochondrion innermembrane interacting with inter membrane space]

224. NITRITE_pc
   H+ [cytoplasm] + Nitrite [cytoplasm] -> H+ [plastid] + Nitrite [plastid]

225. DIACYLGLYCEROL_pr
   1,2-Diacyl-sn-glycerol [plastid] <-> 1,2-Diacyl-sn-glycerol [endoplasmic reticulum]

226. Protein_Polymerisation_c
   2 H2O + 1.3 GTP + 0.7 aGTP -> aGDP + 0.6 aPi + 1.4 Pi + Protein polymerisation cost + 1.1 H+ + GDP  (cytoplasm)

227. Pi_ec
   Pi [extracellular] + 3 H+ [extracellular] -> 0.7 Pi [cytoplasm] + 4.7 H+ [cytoplasm] + 0.3 aPi [cytoplasm]

228. Mehler_Reaction_p
   Reduced_ferredoxins + OXYGEN-MOLECULE -> SUPER-OXIDE + Oxidized_ferredoxins  (plastid)

229. UREA_mc
   Urea [mitochondrion] <-> Urea [cytoplasm]

230. LEU_mc
   L-Leucine [mitochondrion] <-> L-Leucine [cytoplasm]

231. LEU_pc
   L-Leucine [plastid] <-> L-Leucine [cytoplasm]

232. LEU_PROTON_vc
   H+ [vacuole] + L-Leucine [cytoplasm] -> H+ [cytoplasm] + L-Leucine [vacuole]

233. LEU_PROTON_rev_vc
   H+ [vacuole] + L-Leucine [vacuole] -> L-Leucine [cytoplasm] + H+ [cytoplasm]

234. NH3_pc
   NH3 [plastid] <-> NH3 [cytoplasm]

235. 3_HYDROXY_PROPIONATE_mc
   3-HYDROXY-PROPIONATE [mitochondrion] <-> 3-HYDROXY-PROPIONATE [cytoplasm]

236. 3_HYDROXY_PROPIONATE_xc
   3-HYDROXY-PROPIONATE [peroxisome] <-> 3-HYDROXY-PROPIONATE [cytoplasm]

237. 2-METHYLACYL-COA-DEHYDROGENASE-RXN:2-methylacyl-CoA dehydrogenase, EC 1.3.99.12
   2-METHYL-BUTYRYL-COA [mitochondrion] + UBIQUINONE [mitochondrion innermembrane interacting with cristal space] -> UBIQUINOL [mitochondrion innermembrane interacting with cristal space] + CPD-1083 [mitochondrion]

238. LYS_pc
   L-Lysine [plastid] <-> L-Lysine [cytoplasm]

239. LYS_PROTON_vc
   H+ [vacuole] + L-Lysine [cytoplasm] -> H+ [cytoplasm] + L-Lysine [vacuole]

240. LYS_PROTON_rev_vc
   L-Lysine [vacuole] + H+ [vacuole] -> H+ [cytoplasm] + L-Lysine [cytoplasm]

241. LYS_ORNITHINE_mc
   L-ORNITHINE [cytoplasm] + L-Lysine [mitochondrion] <-> L-Lysine [cytoplasm] + L-ORNITHINE [mitochondrion]

242. ARG_LYS_mc
   L-Lysine [cytoplasm] + L-Arginine [mitochondrion] <-> L-Arginine [cytoplasm] + L-Lysine [mitochondrion]

243. ARG_PROTON_vc
   L-Arginine [cytoplasm] + H+ [vacuole] -> H+ [cytoplasm] + L-Arginine [vacuole]

244. ARG_PROTON_rev_vc
   L-Arginine [vacuole] + H+ [vacuole] -> H+ [cytoplasm] + L-Arginine [cytoplasm]

245. ARG_HIS_mc
   L-Arginine [mitochondrion] + L-Histidine [cytoplasm] <-> L-Arginine [cytoplasm] + L-Histidine [mitochondrion]

246. ARG_pc
   0.07 H+ [plastid] + 0.07 ARG [plastid] + 0.93 L-Arginine [plastid] <-> L-Arginine [cytoplasm]

247. ARG_CITRULLINE_mc
   L-Arginine [mitochondrion] + L-CITRULLINE [cytoplasm] <-> L-Arginine [cytoplasm] + L-CITRULLINE [mitochondrion]

248. ARG_ORNITHINE_mc
   L-Arginine [mitochondrion] + L-ORNITHINE [cytoplasm] <-> L-ORNITHINE [mitochondrion] + L-Arginine [cytoplasm]

249. ARG_mc
   L-Arginine [mitochondrion] <-> L-Arginine [cytoplasm]

250. HIS_ORNITHINE_mc
   L-Histidine [mitochondrion] + L-ORNITHINE [cytoplasm] <-> L-ORNITHINE [mitochondrion] + L-Histidine [cytoplasm]

251. HIS_CITRULLINE_mc
   L-Histidine [mitochondrion] + L-CITRULLINE [cytoplasm] <-> L-CITRULLINE [mitochondrion] + L-Histidine [cytoplasm]

252. HIS_PROTON_vc
   L-Histidine [cytoplasm] + H+ [vacuole] -> bHIS [vacuole]

253. HIS_PROTON_rev_vc
   H+ [vacuole] + bHIS [vacuole] -> L-Histidine [cytoplasm] + 2 H+ [cytoplasm]

254. HIS_pc
   L-Histidine [plastid] <-> L-Histidine [cytoplasm]

255. ORNITHINE_CITRULLINE_mc
   L-ORNITHINE [mitochondrion] + L-CITRULLINE [cytoplasm] <-> L-ORNITHINE [cytoplasm] + L-CITRULLINE [mitochondrion]

256. ORNITHINE_CITRULLINE_pc
   L-ORNITHINE [plastid] + L-CITRULLINE [cytoplasm] <-> L-CITRULLINE [plastid] + L-ORNITHINE [cytoplasm]

257. L_CITRULLINE_pc
   L-CITRULLINE [plastid] <-> L-CITRULLINE [cytoplasm]

258. NADPHoxm_tx
   0.5 OXYGEN-MOLECULE + NADPH + H+ -> NADP + H2O  (mitochondrion)

259. PALMITATE_xc
   Palmitate [peroxisome] <-> Palmitate [cytoplasm]

260. PALMITATE_pc
   Palmitate [plastid] <-> Palmitate [cytoplasm]

261. NH3_mc
   NH3 [mitochondrion] <-> NH3 [cytoplasm]

262. FUM_pc
   Fumarate [plastid] <-> Fumarate [cytoplasm]

263. sFUM_biomass
   Fumarate [cytoplasm] -> sFUM [biomass]

264. FUM_PROTON_vc
   Fumarate [cytoplasm] + 2 H+ [vacuole] <-> 1.92 H+ [cytoplasm] + 0.92 Fumarate [vacuole] + 0.08 aFUM [vacuole]

265. CO2_tx
   X_CO2 [pool] <-> CARBON-DIOXIDE [extracellular]

266. PHOSPHORYL-CHOLINE_mc
   PHOSPHORYL-CHOLINE [mitochondrion] + 0.06 H+ [cytoplasm] <-> 0.06 PHOSPHORYL-CHOLINE [cytoplasm] + 0.94 PHOSPHORYL-CHOLINE [cytoplasm]

267. O2_mc
   OXYGEN-MOLECULE [mitochondrion] <-> OXYGEN-MOLECULE [cytoplasm]

268. RXN_12541_c
   2 FeII + 2 OXYGEN-MOLECULE -> 2 FeIII + 2 SUPER-OXIDE  (cytoplasm)

269. O2_ec
   OXYGEN-MOLECULE [extracellular] <-> OXYGEN-MOLECULE [cytoplasm]

270. O2_pc
   OXYGEN-MOLECULE [plastid] <-> OXYGEN-MOLECULE [cytoplasm]

271. RXN0-1483:Ferroxidase, EC 1.16.3.1
   4 H+ + OXYGEN-MOLECULE + 4 FeII -> 2 H2O + 4 FeIII  (cytoplasm)

272. O2_xc
   OXYGEN-MOLECULE [peroxisome] <-> OXYGEN-MOLECULE [cytoplasm]

273. NADPHoxc_tx
   NADPH + 0.5 OXYGEN-MOLECULE + H+ -> NADP + H2O  (cytoplasm)

274. H_xc
   H+ [peroxisome] <-> H+ [cytoplasm]

275. dTMP_mc
   dTMP [mitochondrion] <-> dTMP [cytoplasm]

276. THF_pc
   Tetrahydrofolate [plastid] <-> Tetrahydrofolate [cytoplasm]

277. THF_mc
   Tetrahydrofolate [mitochondrion] <-> Tetrahydrofolate [cytoplasm]

278. RXN0-5330:NADH dehydrogenase (ubiquinone)
   NADH [cytoplasm] + UBIQUINONE [mitochondrion innermembrane interacting with inter membrane space] + H+ [cytoplasm] -> NAD [cytoplasm] + UBIQUINOL [mitochondrion innermembrane interacting with inter membrane space]

279. TRP_pc
   L-Tryptophan [plastid] <-> L-Tryptophan [cytoplasm]

280. TRP_PROTON_vc
   H+ [vacuole] + L-Tryptophan [cytoplasm] -> L-Tryptophan [vacuole] + H+ [cytoplasm]

281. TRP_PROTON_rev_vc
   H+ [vacuole] + L-Tryptophan [vacuole] -> H+ [cytoplasm] + L-Tryptophan [cytoplasm]

282. GLYCEROL_3P_pc
   GLYCEROL-3P [plastid] <-> GLYCEROL-3P [cytoplasm]

283. RXN0-5260:Glycerol-3-phosphate dehydrogenase, EC 1.1.5.3
   GLYCEROL-3P [cytoplasm] + UBIQUINONE [mitochondrion innermembrane interacting with inter membrane space] -> UBIQUINOL [mitochondrion innermembrane interacting with inter membrane space] + DIHYDROXY-ACETONE-PHOSPHATE [cytoplasm]

284. Glycerol_biomass
   GLYCEROL-3P [cytoplasm] -> Glycerol [biomass]

285. INORGPYROPHOSPHAT-RXN:Inorganic pyrophosphatase, EC 3.6.1.1
   0.45 PPI + 0.55 PPi + H2O -> 0.55 H+ + 2 Pi  (mitochondrion)

286. O2_tx
   X_O2 [pool] <-> OXYGEN-MOLECULE [extracellular]

287. RXN-9653:3-oxoacyl-[acyl-carrier protein] synthase, EC 2.3.1.41
   Dodecanoyl_ACPs + MALONYL-COA + H+ -> 3 oxo myristoyl ACPs + CO-A + CARBON-DIOXIDE  (plastid)

288. AMP_pc
   AMP [plastid] <-> AMP [cytoplasm]

289. ILE_pc
   L-Isoleucine [plastid] <-> L-Isoleucine [cytoplasm]

290. ILE_mc, EC 1.2.1.27
   L-Isoleucine [mitochondrion] <-> L-Isoleucine [cytoplasm]

291. ILE_PROTON_vc
   L-Isoleucine [cytoplasm] + H+ [vacuole] -> L-Isoleucine [vacuole] + H+ [cytoplasm]

292. ILE_PROTON_rev_vc
   L-Isoleucine [vacuole] + H+ [vacuole] -> H+ [cytoplasm] + L-Isoleucine [cytoplasm]

293. SERINE-GLYOXYLATE-AMINOTRANSFERASE-RXN:Serine--glyoxylate aminotransferase, EC 2.6.1.45
   Glyoxalate + L-Serine -> Glycine + OH-PYR  (peroxisome)

294. GLY_xc
   Glycine [peroxisome] <-> Glycine [cytoplasm]

295. GLY_PROTON_vc
   Glycine [cytoplasm] + H+ [vacuole] -> H+ [cytoplasm] + Glycine [vacuole]

296. GLY_PROTON_rev_vc
   Glycine [vacuole] + H+ [vacuole] -> H+ [cytoplasm] + Glycine [cytoplasm]

297. GLY_mc
   Glycine [mitochondrion] <-> Glycine [cytoplasm]

298. GLY_pc
   Glycine [plastid] <-> Glycine [cytoplasm]

299. HYDROXYPYRUVATE_REDUCTASE_RXN_NAD_x
   H+ + OH-PYR + NADH -> Glycerate + NAD  (peroxisome)

300. Glycerate_xc
   Glycerate [peroxisome] <-> Glycerate [cytoplasm]

301. Pi_tx
   X_pi [pool] <-> Pi [extracellular]

302. GLUTACONYL-COA-DECARBOXYLASE-RXN, EC 4.1.1.70
   GLUTACONYL-COA + H+ -> CARBON-DIOXIDE + CROTONYL-COA  (peroxisome)

303. 3-HYDROXBUTYRYL-COA-DEHYDRATASE-RXN:NIL, EC 4.2.1.55
   H2O + CROTONYL-COA -> CPD-650  (peroxisome)

304. BHBDCLOS-RXN:NIL, EC 1.1.1.35
   CPD-650 + NAD -> ACETOACETYL-COA + NADH + H+  (peroxisome)

305. PHOSPHORYL-ETHANOLAMINE_mc
   0.96 PHOSPHORYL-ETHANOLAMINE [mitochondrion] + 0.04 PHOSPHORYL-ETHANOLAMINE [mitochondrion] + 0.09 H+ [cytoplasm] <-> 0.87 PHOSPHORYL-ETHANOLAMINE [cytoplasm] + 0.13 PHOSPHORYL-ETHANOLAMINE [cytoplasm]

306. Mg_tx
   X_Mg [pool] <-> MGII [extracellular]

307. Mg_ec
   MGII [extracellular] -> MGII [cytoplasm]

308. MG2_rev_vc
   2 H+ [vacuole] + MGII [cytoplasm] -> 2 H+ [cytoplasm] + MGII [vacuole]

309. Mg_biomass
   MGII [vacuole] -> Mg [biomass]

310. RXN-9651:3-oxoacyl-[acyl-carrier protein] synthase, EC 2.3.1.41
   MALONYL-COA + H+ + Octanoyl_ACPs -> 3 oxo decanoyl ACPs + CO-A + CARBON-DIOXIDE  (plastid)

311. RXN0-5330:NADH dehydrogenase (ubiquinone)
   NADH [mitochondrion] + UBIQUINONE [mitochondrion innermembrane interacting with inter membrane space] + H+ [mitochondrion] -> NAD [mitochondrion] + UBIQUINOL [mitochondrion innermembrane interacting with inter membrane space]

312. RXN0-5330:NADH dehydrogenase (ubiquinone)
   H+ [mitochondrion] + NADH [mitochondrion] + UBIQUINONE [mitochondrion innermembrane interacting with cristal space] -> NAD [mitochondrion] + UBIQUINOL [mitochondrion innermembrane interacting with cristal space]

313. THR_pc
   L-Threonine [plastid] <-> L-Threonine [cytoplasm]

314. THR_PROTON_vc
   L-Threonine [cytoplasm] + H+ [vacuole] -> L-Threonine [vacuole] + H+ [cytoplasm]

315. THR_PROTON_rev_vc
   L-Threonine [vacuole] + H+ [vacuole] -> H+ [cytoplasm] + L-Threonine [cytoplasm]

316. MET_pc
   L-Methionine [plastid] <-> L-Methionine [cytoplasm]

317. MET_PROTON_vc
   L-Methionine [cytoplasm] + H+ [vacuole] -> L-Methionine [vacuole] + H+ [cytoplasm]

318. MET_PROTON_rev_vc
   H+ [vacuole] + L-Methionine [vacuole] -> L-Methionine [cytoplasm] + H+ [cytoplasm]

319. Xylan_biomass
   XYLAN [cytoplasm] -> Xylan [biomass]

320. RXN-8001:NIL, EC 1.1.1.23
   L-Histidinol + 2 NAD + H2O -> 2 NADH + 3 H+ + L-Histidine  (plastid)

321. NH4_ec
   NH3 [extracellular] -> NH3 [cytoplasm]

322. ACET_xc
   Acetate [peroxisome] <-> Acetate [cytoplasm]

323. ACET_mc
   Acetate [mitochondrion] <-> Acetate [cytoplasm]

324. ACET_pc
   Acetate [plastid] <-> Acetate [cytoplasm]

325. HOMO_CYS_pc
   HOMO-CYS [plastid] <-> HOMO-CYS [cytoplasm]

326. MDA-FD-Ascorbate_p
   CPD-318 + Reduced_ferredoxins + H+ -> L-Ascorbate + Oxidized_ferredoxins  (plastid)

327. L-ASCORBATE-PEROXIDASE-RXN:L-ascorbate peroxidase, EC 1.11.1.11
   L-Ascorbate + HYDROGEN-PEROXIDE -> L-DEHYDRO-ASCORBATE + 2 H2O  (plastid)

328. OROTATE-REDUCTASE-NADH-RXN, EC 1.3.1.14
   NAD + DI-H-OROTATE -> NADH + Orotate + 2 H+  (plastid)

329. VAL_mc
   L-Valine [mitochondrion] <-> L-Valine [cytoplasm]

330. VAL_PROTON_vc
   H+ [vacuole] + L-Valine [cytoplasm] -> H+ [cytoplasm] + L-Valine [vacuole]

331. VAL_PROTON_rev_vc
   L-Valine [vacuole] + H+ [vacuole] -> H+ [cytoplasm] + L-Valine [cytoplasm]

332. VAL_pc
   L-Valine [plastid] <-> L-Valine [cytoplasm]

333. 10_FORMYL_THF_pc
   10-FORMYL-THF [plastid] <-> 10-FORMYL-THF [cytoplasm]

334. RXN-9648:3-oxoacyl-[acyl-carrier protein] synthase, EC 2.3.1.41
   H+ + MALONYL-COA + Butanoyl_ACPs -> 3 oxo hexanoyl ACPs + CARBON-DIOXIDE + CO-A  (plastid)

335. FORMATE_mc
   Formate [mitochondrion] <-> Formate [cytoplasm]

336. FORMATE_pc
   Formate [plastid] <-> Formate [cytoplasm]

337. H2O_ec
   H2O [extracellular] <-> H2O [cytoplasm]

338. TYR_pc
   L-Tyrosine [plastid] <-> L-Tyrosine [cytoplasm]

339. TYR_PROTON_vc
   H+ [vacuole] + L-Tyrosine [cytoplasm] -> H+ [cytoplasm] + L-Tyrosine [vacuole]

340. TYR_PROTON_rev_vc
   H+ [vacuole] + L-Tyrosine [vacuole] -> L-Tyrosine [cytoplasm] + H+ [cytoplasm]

341. PHE_pc
   L-Phenylalanine [plastid] <-> L-Phenylalanine [cytoplasm]

342. PHE_PROTON_vc
   L-Phenylalanine [cytoplasm] + H+ [vacuole] -> H+ [cytoplasm] + L-Phenylalanine [vacuole]

343. PHE_PROTON_rev_vc
   H+ [vacuole] + L-Phenylalanine [vacuole] -> L-Phenylalanine [cytoplasm] + H+ [cytoplasm]

344. H2O_mc
   H2O [mitochondrion] <-> H2O [cytoplasm]

345. PREPHENATE_DEHYDROGENASE_NADP_RXN_p
   NADP + Prephenate -> CARBON-DIOXIDE + 0.82 P-HYDROXY-PHENYLPYRUVATE + 0.18 P-HYDROXY-PHENYLPYRUVATE + NADPH  (plastid)

346. RXN0-5330:NADH dehydrogenase (ubiquinone)
   UBIQUINONE [mitochondrion innermembrane interacting with inter membrane space] + H+ [cytoplasm] + NADPH [cytoplasm] -> NADP [cytoplasm] + UBIQUINOL [mitochondrion innermembrane interacting with inter membrane space]

347. RXN-14903, EC 1.5.5.2
   L-Proline [mitochondrion] + UBIQUINONE [mitochondrion innermembrane interacting with cristal space] -> L-DELTA-PYRROLINE_5-CARBOXYLATE [mitochondrion] + H+ [mitochondrion] + UBIQUINOL [mitochondrion innermembrane interacting with cristal space]

348. Nitrate_tx
   X_NITRATE [pool] <-> Nitrate [extracellular]

349. Nitrate_ec
   2 H+ [extracellular] + Nitrate [extracellular] -> 2 H+ [cytoplasm] + Nitrate [cytoplasm]

350. NITRATE_PROTON_rev_vc
   2 Nitrate [cytoplasm] + H+ [vacuole] -> H+ [cytoplasm] + 2 Nitrate [vacuole]

351. NITRATE_vc
   Nitrate [vacuole] -> Nitrate [cytoplasm]

352. SER_xc
   L-Serine [peroxisome] <-> L-Serine [cytoplasm]

353. SER_PROTON_vc
   H+ [vacuole] + L-Serine [cytoplasm] -> L-Serine [vacuole] + H+ [cytoplasm]

354. SER_PROTON_rev_vc
   H+ [vacuole] + L-Serine [vacuole] -> H+ [cytoplasm] + L-Serine [cytoplasm]

355. DSERDEAM-RXN:D-serine ammonia-lyase, EC 4.3.1.18
   L-Serine -> NH3 + Pyruvate  (cytoplasm)

356. sSER_biomass
   L-Serine [cytoplasm] -> sSER [biomass]

357. SER_mc
   L-Serine [mitochondrion] <-> L-Serine [cytoplasm]

358. SER_pc
   L-Serine [plastid] <-> L-Serine [cytoplasm]

359. CELLULOSE-SYNTHASE-GDP-FORMING-RXN:Cellulose synthase (GDP-forming), EC 2.4.1.29
   GDP-D-GLUCOSE -> 0.5 H+ + 0.5 GDP + 0.5 aGDP + CELLULOSE  (cytoplasm)

360. Cellulose_biomass
   CELLULOSE [cytoplasm] -> Cellulose [biomass]

361. RXN-10773, EC 3.2.1.21
   H2O + CELLULOSE -> beta-D-Glucose  (cytoplasm)

362. SO4_tx
   X_SO4 [pool] <-> Sulfate [extracellular]

363. SO4_ec
   3 H+ [extracellular] + Sulfate [extracellular] -> 3 H+ [cytoplasm] + Sulfate [cytoplasm]

364. SO4_pc
   Sulfate [plastid] <-> Sulfate [cytoplasm]

365. NH4_tx
   X_NH4 [pool] <-> NH3 [extracellular]

366. NADPHoxp_tx
   0.5 OXYGEN-MOLECULE + H+ + NADPH -> NADP + H2O  (plastid)

367. 4_AMINO_BUTYRATE_mc
   4-AMINO-BUTYRATE [mitochondrion] <-> 4-AMINO-BUTYRATE [cytoplasm]

368. sGABA_biomass
   4-AMINO-BUTYRATE [cytoplasm] -> sGABA [biomass]

369. 4_AMINO_BUTYRATE_PROTON_vc
   H+ [vacuole] + 4-AMINO-BUTYRATE [cytoplasm] -> H+ [cytoplasm] + 4-AMINO-BUTYRATE [vacuole]

370. 4_AMINO_BUTYRATE_PROTON_rev_vc
   H+ [vacuole] + 4-AMINO-BUTYRATE [vacuole] -> 4-AMINO-BUTYRATE [cytoplasm] + H+ [cytoplasm]

371. NH4_vc
   NH3 [vacuole] <-> NH3 [cytoplasm]

372. METHYLENE_THF_mc
   METHYLENE-THF [mitochondrion] <-> METHYLENE-THF [cytoplasm]

373. METHYLENE_THF_pc
   METHYLENE-THF [plastid] <-> METHYLENE-THF [cytoplasm]

374. SUCCINYL-COA-HYDROLASE-RXN:Succinyl-CoA hydrolase, EC 3.1.2.3
   H2O + SUC-COA -> H+ + Succinate + CO-A  (mitochondrion)

375. K_tx
   X_K [pool] <-> KI [extracellular]

376. K_ec
   KI [extracellular] + H+ [extracellular] -> H+ [cytoplasm] + KI [cytoplasm]

377. K_rev_vc
   KI [cytoplasm] + H+ [vacuole] -> KI [vacuole] + H+ [cytoplasm]

378. K_biomass
   KI [vacuole] -> K [biomass]

379. GMP_pc, EC 2.7.4.8
   0.5 GMP [plastid] + 0.37 H+ [cytoplasm] + 0.5 GMP [plastid] <-> 0.19 aGMP [cytoplasm] + 0.75 GMP [cytoplasm] + 0.06 aGMP [cytoplasm]

380. RXN_14351_pc
   MALTOSE [plastid] -> MALTOSE [cytoplasm]

381. GLC_tx
   X_GLC [pool] <-> beta-D-Glucose [extracellular]

382. GLC_ec
   H+ [extracellular] + beta-D-Glucose [extracellular] -> beta-D-Glucose [cytoplasm] + H+ [cytoplasm]

383. L_ALPHA_ALANINE_PROTON_vc
   H+ [vacuole] + L-ALPHA-ALANINE [cytoplasm] -> H+ [cytoplasm] + L-ALPHA-ALANINE [vacuole]

384. L_ALPHA_ALANINE_PROTON_rev_vc
   L-ALPHA-ALANINE [vacuole] + H+ [vacuole] -> L-ALPHA-ALANINE [cytoplasm] + H+ [cytoplasm]

385. sALA_biomass
   L-ALPHA-ALANINE [cytoplasm] -> sALA [biomass]

386. ASN_PROTON_vc
   H+ [vacuole] + L-Asparagine [cytoplasm] -> H+ [cytoplasm] + L-Asparagine [vacuole]

387. ASN_PROTON_rev_vc
   L-Asparagine [vacuole] + H+ [vacuole] -> L-Asparagine [cytoplasm] + H+ [cytoplasm]

388. FRU_PROTON_rev_vc
   FRU [cytoplasm] + H+ [vacuole] -> H+ [cytoplasm] + FRU [vacuole]

389. FRU_vc
   FRU [vacuole] -> FRU [cytoplasm]